Pathway: alpha-Linolenic acid metabolism - Vreelandella neptunia MSP3
KEGG pathway half00592
Organism: Vreelandella neptunia MSP3 (Prokaryotes > Bacteria > other Gammaproteobacteria > Vreelandella)
The steps and any description are KEGG's general ones. This genome's genes are matched to them by orthology.
Only part of this genome's gene assignments is listed here.
Class: Metabolism > Lipid metabolism

Reactions:
3-Oxo-OPC8-CoA => OPC6-CoA. OPC6-CoA + Acetyl-CoA <=> CoA + 3-Oxo-OPC8-CoA (R07891, EC 2.3.1.16). Catalysed by acetyl-CoA acyltransferase: fadA (QEN58_11800).
3-Oxo-OPC6-CoA => OPC4-CoA. OPC4-CoA + Acetyl-CoA <=> CoA + 3-Oxo-OPC6-CoA (R07895, EC 2.3.1.16). Catalysed by acetyl-CoA acyltransferase: fadA.
3-Oxo-OPC4-CoA => (+)-7-Isojasmonic acid CoA. (+)-7-Isojasmonic acid CoA + Acetyl-CoA <=> CoA + 3-Oxo-OPC4-CoA (R07899, EC 2.3.1.16). Catalysed by acetyl-CoA acyltransferase: fadA.
Phosphatidylcholine => (9Z,12Z,15Z)-Octadecatrienoic acid. Phosphatidylcholine + H2O <=> 1-Acyl-sn-glycero-3-phosphocholine + (9Z,12Z,15Z)-Octadecatrienoic acid (R07859, EC 3.1.1.4). Catalysed by phospholipase A1/A2: QEN58_12395.
Phosphatidylcholine => (9Z,12Z,15Z)-Octadecatrienoic acid. Phosphatidylcholine + H2O <=> 2-Acyl-sn-glycero-3-phosphocholine + (9Z,12Z,15Z)-Octadecatrienoic acid (R07860, EC 3.1.1.32). Catalysed by phospholipase A1/A2: QEN58_12395.
